Pathway: Novobiocin biosynthesis - Acidovorax sp. 1608163
KEGG pathway acio00401
Organism: Acidovorax sp. 1608163 (Prokaryotes > Bacteria > Betaproteobacteria > Acidovorax)
Derived from the reference map by orthology, which does not show that the pathway is active here.
Only part of this genome's gene assignments is listed here.
Class: Metabolism > Biosynthesis of other secondary metabolites

Reactions:
  L-Tyrosine <=> 3-(4-Hydroxyphenyl)pyruvate. L-Tyrosine + 2-Oxoglutarate <=> 3-(4-Hydroxyphenyl)pyruvate + L-Glutamate (R00734, EC 2.6.1.1, 2.6.1.57, 2.6.1.9). Catalysed by aspartate aminotransferase: EAG14_16780; histidinol-phosphate aminotransferase: EAG14_08325, EAG14_17500; aromatic-amino-acid transaminase: EAG14_10780.
  Prephenate => 3-(4-Hydroxyphenyl)pyruvate. Prephenate + NAD+ <=> 3-(4-Hydroxyphenyl)pyruvate + CO2 + NADH + H+ (R01728, EC 1.3.1.12). Catalysed by prephenate dehydrogenase: EAG14_08170.
